Gut microbiome atlas model msp_0501: Thiamine metabolism
Organism: Megasphaera elsdenii (metagenomic species pangenome msp_0501)
9 reactions.
The model file names no subsystems; reactions are grouped by the subsystem or pathway that their identifiers have in BiGG, VMH, KEGG or MetaCyc, so a group may be only a fragment of its pathway.

- ATP + Toxopyrimidine → ADP + 4-Amino-5-phosphomethyl-2-methylpyrimidine in the cytosol. ATP:4-amino-5-hydroxymethyl-2-methylpyrimidine 5-phosphotransferase (EC 2.7.1.49), no gene assigned.
- ATP + 4-Amino-5-phosphomethyl-2-methylpyrimidine ⇌ ADP + 4-Amino-2-methyl-5-diphosphomethylpyrimidine in the cytosol. ATP:4-amino-2-methyl-5-phosphomethylpyrimidine phosphotransferase (EC 2.7.4.7), no gene assigned.
- H+ + 4-Methyl-5--2-phosphoethyl-thiazole + 4-Amino-2-methyl-5-diphosphomethylpyrimidine ⇌ PPi + Thiamine phosphate in the cytosol. 2-Methyl-4-amino-5-hydroxymethylpyrimidine-diphosphate:4-methyl-5- (EC 2.5.1.3), no gene assigned.
- ATP + Thiamine phosphate ⇌ ADP + TPP in the cytosol. ATP:thiamin-phosphate phosphotransferase (EC 2.7.4.16), no gene assigned.
- H2O + TPP → Phosphate + H+ + Thiamine phosphate in the cytosol. Thiamin diphosphate phosphohydrolase (EC 3.6.1.15), no gene assigned.
- H2O + Thiamine phosphate → Phosphate + H+ + Thiamin in the cytosol. thiamin phosphatase, extracellular (EC 3.1.3.-, 3.1.3.2), no gene assigned.
- Thiamin + Pyridine ⇌ Heteropyrithiamine + 4-Methyl-5--2-hydroxyethyl-thiazole in the cytosol. Thiamin:beta 2-methyl-4-aminopyrimidine-5-methenyltransferase (EC 2.5.1.2), no gene assigned.
- ATP + 4-Methyl-5--2-hydroxyethyl-thiazole → ADP + 4-Methyl-5--2-phosphoethyl-thiazole in the cytosol. ATP:4-methyl-5-(2-hydroxyethyl)-thiazole 2-phosphotransferase (EC 2.7.1.50), no gene assigned.
- L-Cysteine + C15811 ⇌ L-Alanine + C15812 in the cytosol. L-cysteine:[ThiI] sulfurtransferase (EC 2.8.1.7), no gene assigned.